Folate biosynthesis in an organism or community that the file does not name
Subsystem of bin92.mdl (vicru93/Community-scale-metabolic-modelling-in-AD), a genome-scale metabolic model of an organism or community that the file does not name. It holds 9 reactions and 3 genes.
The model file names no subsystems; reactions are grouped by the subsystem or pathway that their identifiers have in BiGG, VMH, KEGG or MetaCyc, so a group may be only a fragment of its pathway.

reaction | equation | compartment | EC | gene rule | PMID
2-Amino-4-hydroxy-6-(erythro-1,2,3-trihydroxypropyl) dihydropteridine triphosphate hydrolase | 2,5-Diamino-6-(5'-triphosphoryl-3',4'-trihydroxy-2'-oxopentyl)- amino-4-oxopyrimidine => H2O + 7,8-Dihydroneopterin 3'-triphosphate | cytosol | 3.5.4.16 | bin92.fa_assembly.RAST.CDS.1284 | -
Dihydroneopterin triphosphate pyrophosphatase | H2O + 7,8-Dihydroneopterin 3'-triphosphate => Dihydroneopterin phosphate + PPi + 2 H+ | cytosol | 3.6.1.67, 3.6.1.- | - | -
Dihydroneopterin monophosphate dephosphorylase | H2O + Dihydroneopterin phosphate => Phosphate + Dihydroneopterin | cytosol | 3.6.1.- | - | -
2-amino-4-hydroxy-6-(D-erythro-1,2,3-trihydroxypropyl)-7,8-dihydropteridine glycolaldehyde-lyase | Dihydroneopterin <=> Glycolaldehyde + 6-hydroxymethyl dihydropterin | cytosol | 4.1.2.25 | bin92.fa_assembly.RAST.CDS.504 | -
ATP:2-amino-4-hydroxy-6-hydroxymethyl-7,8-dihydropteridine 6'-pyrophosphotransferase | ATP + 6-hydroxymethyl dihydropterin => AMP + H+ + 2-Amino-4-hydroxy-6-hydroxymethyl-7-8-dihydropteridinediphosphate | cytosol | 2.7.6.3 | bin92.fa_assembly.RAST.CDS.504 | -
2-amino-4-hydroxy-6-hydroxymethyl-7,8-dihydropteridine-diphosphate:4-aminobenzoate 2-amino-4-hydroxydihydropteridine-6-methenyltransferase | ABEE + 2-Amino-4-hydroxy-6-hydroxymethyl-7-8-dihydropteridinediphosphate => PPi + H+ + Dihydropteroate | cytosol | 2.5.1.15 | bin92.fa_assembly.RAST.CDS.504 | -
2-amino-4-hydroxy-6-hydroxymethyl-7,8-dihydropteridine:4-aminobenzoate 2-amino-4-hydroxydihydropteridine-6-methenyltransferase | ABEE + 6-hydroxymethyl dihydropterin <=> H2O + Dihydropteroate | cytosol | 2.5.1.15 | bin92.fa_assembly.RAST.CDS.504 | -
7,8-dihydropteroate:L-glutamate ligase (ADP-forming) | ATP + L-Glutamate + Dihydropteroate => ADP + Phosphate + H+ + Dihydrofolate | cytosol | 6.3.2.17, 6.3.2.12 | bin92.fa_assembly.RAST.CDS.719 | -
Tetrahydrofolate:L-glutamate gamma-ligase (ADP-forming) | ATP + L-Glutamate + Tetrahydrofolate => ADP + Phosphate + H+ + THF-L-glutamate | cytosol | 6.3.2.17 | bin92.fa_assembly.RAST.CDS.719 | -